One subsystem of blankName (saracardoso/Metabolic_Models), a genome-scale metabolic model of Homo sapiens: 84 reactions and 69 genes.

1. MAR07274, EC 2.4.1.258
   dolichyl-phosphate-D-mannose + G00006 -> dolichyl-phosphate + G10595 + H+  (endoplasmic reticulum)
   Genes: ALG3

2. MAR07261, EC 2.4.1.256
   dolichyl-phosphate + H2O -> dolichol + Pi  (endoplasmic reticulum)
   Genes: ALG10

3. Dolichol Diffusion, Human (Uterus), EC 3.6.1.43
   dolichol [endoplasmic reticulum] <-> dolichol [cytosol]

4. MAR07263, EC 2.7.1.108
   CTP + dolichol -> CDP + dolichyl-phosphate + H+  (cytosol)
   Genes: DOLK

5. MAR07264, EC 2.7.8.15
   dolichyl-phosphate + UDP-N-acetylglucosamine -> N-acetyl-D-glucosaminyldiphosphodolichol + UMP  (cytosol)
   Genes: DPAGT1

6. MAR07265, EC 2.4.1.141
   N-acetyl-D-glucosaminyldiphosphodolichol + UDP-N-acetylglucosamine -> H+ + N,N-chitobiosyldiphosphodolichol + UDP  (cytosol)
   Genes: ALG13 or ALG14

7. MAR07266, EC 2.4.1.142
   GDP-mannose + N,N-chitobiosyldiphosphodolichol -> beta-D-mannosyldiacetylchitobiosyldiphosphodolichol + GDP + H+  (cytosol)
   Genes: ALG1

8. MAR07267, EC 2.4.1.132
   beta-D-mannosyldiacetylchitobiosyldiphosphodolichol + GDP-mannose -> alpha-D-mannosyl-beta-D-mannosyl-diacetylchitobiosyldiphosphodolichol + GDP + H+  (cytosol)
   Genes: ALG2

9. MAR07268, EC 2.4.1.257
   alpha-D-mannosyl-beta-D-mannosyl-diacetylchitobiosyldiphosphodolichol + GDP-mannose -> G00005 + GDP + H+  (cytosol)
   Genes: ALG2

10. MAR07269, EC 2.4.1.131
   G00005 + GDP-mannose -> G10526 + GDP + H+  (cytosol)
   Genes: ALG11

11. MAR07270, EC 2.4.1.131
   G10526 + GDP-mannose -> G00006 + GDP + H+  (cytosol)
   Genes: ALG11

12. MAR07271, EC 2.4.1.83
   dolichyl-phosphate + GDP-mannose -> dolichyl-phosphate-D-mannose + GDP  (cytosol)
   Genes: (DPM1 and DPM2 and DPM3) or ALG12

13. UDPglucose:Dolichyl-Phosphate Beta-D-Glucosyltransferase (Liver), EC 2.4.1.117
   dolichyl-phosphate + UDP-glucose -> UDP + dolichyl-D-glucosyl-phosphate  (cytosol)
   Genes: ALG5
   Evidence: PMID 8280060

14. Dolichyl Beta-D-Glucosyl Phosphate Flippase (Liver)
   dolichyl-D-glucosyl-phosphate [cytosol] -> dolichyl-D-glucosyl-phosphate [endoplasmic reticulum]
   Evidence: PMID 12137737

15. MAR07279, EC 2.4.1.267
   dolichyl-D-glucosyl-phosphate + G00007 -> dolichyl-phosphate + G10598 + H+  (endoplasmic reticulum)
   Genes: ALG6

16. MAR07278, EC 2.4.1.117
   dolichyl-phosphate + UDP-glucose -> dolichyl-D-glucosyl-phosphate + UDP  (endoplasmic reticulum)
   Genes: ALG5

17. MAR07280, EC 2.4.1.265
   dolichyl-D-glucosyl-phosphate + G10598 -> dolichyl-phosphate + G10599 + H+  (endoplasmic reticulum)
   Genes: ALG8

18. MAR07281, EC 2.4.1.256
   dolichyl-D-glucosyl-phosphate + G10599 -> (Glc)3 (GlcNAc)2 (Man)9 (PP-Dol)1 + dolichyl-phosphate + H+  (endoplasmic reticulum)
   Genes: ALG10 or ALG10B or ALG8

19. MAR07285, EC 2.4.99.18
   (Glc)3 (GlcNAc)2 (Man)9 (PP-Dol)1 + [protein]-L-asparagine -> (alpha-D-Glucosyl)3-(alpha-D-mannosyl)8-beta-D-mannosyl-diacetylchitobiosyl-L-asparagine (protein) + dolichyl-diphosphate + H+  (endoplasmic reticulum)
   Genes: (RPN2 and DAD1 and STT3A and RPN1 and DDOST) or (TUSC3 and RPN2 and DAD1 and STT3B and RPN1 and DDOST)

20. MAR07286, EC 3.2.1.106
   (alpha-D-Glucosyl)3-(alpha-D-mannosyl)8-beta-D-mannosyl-diacetylchitobiosyl-L-asparagine (protein) + H2O -> (alpha-D-Glucosyl)2-(alpha-D-mannosyl)8-beta-D-mannosyl-diacetylchitobiosyl-L-asparagine (protein) + glucose  (endoplasmic reticulum)
   Genes: MOGS

21. MAR07287, EC 3.2.1.84
   (alpha-D-Glucosyl)2-(alpha-D-mannosyl)8-beta-D-mannosyl-diacetylchitobiosyl-L-asparagine (protein) + H2O -> (alpha-D-Glucosyl)-(alpha-D-mannosyl)8-beta-D-mannosyl-diacetylchitobiosyl-L-asparagine (protein) + glucose  (endoplasmic reticulum)
   Genes: GANAB

22. MAR07288
   (alpha-D-Glucosyl)-(alpha-D-mannosyl)8-beta-D-mannosyl-diacetylchitobiosyl-L-asparagine (protein) + H2O -> glucosyl-(alpha-D-mannosyl)7-beta-D-mannosyl-diacetylchitobiosyl-L-asparagine, isoform C (protein) + mannose  (endoplasmic reticulum)

23. MAR07291, EC 3.2.1.113
   glucosyl-(alpha-D-mannosyl)7-beta-D-mannosyl-diacetylchitobiosyl-L-asparagine, isoform C (protein) + H2O -> glucosyl-(alpha-D-mannosyl)6-beta-D-mannosyl-diacetylchitobiosyl-L-asparagine (protein) + mannose  (endoplasmic reticulum)
   Genes: MAN1A1 or MAN1C1 or MAN1B1 or MAN1A2

24. MAR07289, EC 3.2.1.113
   (alpha-D-Glucosyl)-(alpha-D-mannosyl)8-beta-D-mannosyl-diacetylchitobiosyl-L-asparagine (protein) + H2O -> glucosyl-(alpha-D-mannosyl)7-beta-D-mannosyl-diacetylchitobiosyl-L-asparagine, isoform B (protein) + mannose  (endoplasmic reticulum)
   Genes: MAN1A1 or MAN1C1 or MAN1B1 or MAN1A2

25. MAR07292
   glucosyl-(alpha-D-mannosyl)7-beta-D-mannosyl-diacetylchitobiosyl-L-asparagine, isoform B (protein) + H2O -> glucosyl-(alpha-D-mannosyl)6-beta-D-mannosyl-diacetylchitobiosyl-L-asparagine (protein) + mannose  (endoplasmic reticulum) Closed in the default model.

26. MAR07290
   (alpha-D-Glucosyl)-(alpha-D-mannosyl)8-beta-D-mannosyl-diacetylchitobiosyl-L-asparagine (protein) + H2O -> (alpha-D-mannosyl)8-beta-D-mannosyl-diacetylchitobiosyl-L-asparagine (protein) + glucose  (endoplasmic reticulum)

27. MAR07293, EC 3.2.1.113
   (alpha-D-mannosyl)8-beta-D-mannosyl-diacetylchitobiosyl-L-asparagine (protein) + H2O -> (alpha-D-mannosyl)7-beta-D-mannosyl-diacetylchitobiosyl-L-asparagine, isoform B (protein) + mannose  (endoplasmic reticulum)
   Genes: MAN1A1 or MAN1C1 or MAN1B1 or MAN1A2

28. MAR08691
   dolichyl-diphosphate + H2O -> dolichyl-phosphate + H+ + Pi  (endoplasmic reticulum)
   Genes: DOLPP1

29. MAR08692
   dolichyl-D-glucosyl-phosphate + H2O -> dolichyl-phosphate + glucose + H+  (endoplasmic reticulum) Closed in the default model.

30. MAR07275, EC 2.4.1.259
   dolichyl-phosphate-D-mannose + G10595 -> dolichyl-phosphate + G10596 + H+  (endoplasmic reticulum)
   Genes: (DPM1 and DPM2 and DPM3) or ALG9

31. MAR07276, EC 2.4.1.260
   dolichyl-phosphate-D-mannose + G10596 -> dolichyl-phosphate + G10597 + H+  (endoplasmic reticulum)
   Genes: ALG12 or ALG3

32. MAR07277, EC 2.4.1.261
   dolichyl-phosphate-D-mannose + G10597 -> dolichyl-phosphate + G00007 + H+  (endoplasmic reticulum)
   Genes: ALG9

33. MAR07301
   (alpha-D-Glucosyl)3-(alpha-D-mannosyl)8-beta-D-mannosyl-diacetylchitobiosyl-L-asparagine (protein) + 4 H2O -> (alpha-D-mannosyl)7-beta-D-mannosyl-diacetylchitobiosyl-L-asparagine, isoform A (protein) + 3 glucose + mannose  (Golgi apparatus) Closed in the default model.

34. MAR07310, EC 3.2.1.113
   (alpha-D-mannosyl)7-beta-D-mannosyl-diacetylchitobiosyl-L-asparagine, isoform A (protein) + H2O -> (alpha-D-mannosyl)6-beta-D-mannosyl-diacetylchitobiosyl-L-asparagine (protein) (A) + mannose  (Golgi apparatus)
   Genes: MAN1A1 or MAN1C1 or MAN1B1 or MAN1A2

35. MAR07315, EC 3.2.1.113
   (alpha-D-mannosyl)6-beta-D-mannosyl-diacetylchitobiosyl-L-asparagine (protein) (A) + H2O -> (alpha-D-mannosyl)5-beta-D-mannosyl-diacetylchitobiosyl-L-asparagine (protein) (C) + mannose  (Golgi apparatus)
   Genes: MAN1A1 or MAN1C1 or MAN1B1 or MAN1A2

36. MAR07320, EC 3.2.1.113
   (alpha-D-mannosyl)5-beta-D-mannosyl-diacetylchitobiosyl-L-asparagine (protein) (C) + H2O -> (alpha-D-mannosyl)4-beta-D-mannosyl-diacetylchitobiosyl-L-asparagine (protein) + mannose  (Golgi apparatus)
   Genes: MAN1A1 or MAN1C1 or MAN1B1 or MAN1A2

37. MAR07323, EC 2.4.1.101
   (alpha-D-mannosyl)4-beta-D-mannosyl-diacetylchitobiosyl-L-asparagine (protein) + UDP-N-acetylglucosamine -> H+ + nm4masn + UDP  (Golgi apparatus)
   Genes: MGAT1

38. MAR07324, EC 3.2.1.114
   2 H2O + nm4masn -> 2 mannose + nm2masn  (Golgi apparatus)
   Genes: MAN2A1 or MAN2A2

39. MAR07325, EC 2.4.1.143
   nm2masn + UDP-N-acetylglucosamine -> H+ + n2m2masn + UDP  (Golgi apparatus)
   Genes: MGAT2

40. MAR07326, EC 2.4.1.144
   n2m2masn + UDP-N-acetylglucosamine -> H+ + n2m2nmasn + UDP  (Golgi apparatus)
   Genes: MGAT3

41. MAR07327, EC 2.4.1.145
   n2m2masn + UDP-N-acetylglucosamine -> G00020 + H+ + UDP  (Golgi apparatus)
   Genes: MGAT4A or MGAT4B or MGAT4C

42. MAR07328, EC 2.4.1.155
   G00020 + UDP-N-acetylglucosamine -> G00021 + H+ + UDP  (Golgi apparatus)
   Genes: MGAT5

43. MAR07329, EC 2.4.1.201
   G00021 + UDP-N-acetylglucosamine -> G00022 + H+ + UDP  (Golgi apparatus)
   Genes: MGAT4C
   Evidence: PMID 10570912

44. MAR07332, EC 2.4.1.68
   GDP-L-fucose + n2m2masn -> fn2m2masn + GDP + H+  (Golgi apparatus)
   Genes: FUT8

45. MAR07333, EC 2.4.1.38
   fn2m2masn + 2 UDP-galactose -> 2 H+ + l2fn2m2masn + 2 UDP  (Golgi apparatus)
   Genes: B4GALT1 or B4GALT2 or B4GALT5 or B4GALT3

46. MAR07334, EC 2.4.99.1
   2 CMP-N-acetylneuraminate + l2fn2m2masn -> 2 CMP + 2 H+ + PA6  (Golgi apparatus)
   Genes: ST6GAL1 or ST6GAL2 Closed in the default model.

47. MAR08693, EC 2.4.1.145
   n2m2masn + UDP-N-acetylglucosamine -> H+ + n3m2masn + UDP  (Golgi apparatus)
   Genes: MGAT4A or MGAT4B or MGAT4C

48. MAR08694, EC 2.4.1.155
   n3m2masn + UDP-N-acetylglucosamine -> H+ + n4m2masn + UDP  (Golgi apparatus)
   Genes: MGAT5

49. MAR08695
   n4m2masn + UDP-N-acetylglucosamine -> H+ + n5m2masn + UDP  (Golgi apparatus)

50. MAR07313, EC 3.2.1.113
   (alpha-D-mannosyl)7-beta-D-mannosyl-diacetylchitobiosyl-L-asparagine, isoform A (protein) + H2O -> (alpha-D-mannosyl)6-beta-D-mannosyl-diacetylchitobiosyl-L-asparagine (protein) (C) + mannose  (Golgi apparatus)
   Genes: MAN1A1 or MAN1C1 or MAN1B1 or MAN1A2

51. MAR07319, EC 3.2.1.113
   (alpha-D-mannosyl)6-beta-D-mannosyl-diacetylchitobiosyl-L-asparagine (protein) (C) + H2O -> (alpha-D-mannosyl)5-beta-D-mannosyl-diacetylchitobiosyl-L-asparagine (protein) (C) + mannose  (Golgi apparatus)
   Genes: MAN1A1 or MAN1C1 or MAN1B1 or MAN1A2

52. MAR07302
   (alpha-D-Glucosyl)2-(alpha-D-mannosyl)8-beta-D-mannosyl-diacetylchitobiosyl-L-asparagine (protein) + 3 H2O -> (alpha-D-mannosyl)7-beta-D-mannosyl-diacetylchitobiosyl-L-asparagine, isoform A (protein) + 2 glucose + mannose  (Golgi apparatus) Closed in the default model.

53. MAR07303
   (alpha-D-Glucosyl)-(alpha-D-mannosyl)8-beta-D-mannosyl-diacetylchitobiosyl-L-asparagine (protein) + 2 H2O -> (alpha-D-mannosyl)7-beta-D-mannosyl-diacetylchitobiosyl-L-asparagine, isoform A (protein) + glucose + mannose  (Golgi apparatus) Closed in the default model.

54. MAR07304
   glucosyl-(alpha-D-mannosyl)7-beta-D-mannosyl-diacetylchitobiosyl-L-asparagine, isoform C (protein) + 2 H2O -> (alpha-D-mannosyl)6-beta-D-mannosyl-diacetylchitobiosyl-L-asparagine (protein) (C) + glucose + mannose  (Golgi apparatus) Closed in the default model.

55. MAR07305
   glucosyl-(alpha-D-mannosyl)7-beta-D-mannosyl-diacetylchitobiosyl-L-asparagine, isoform B (protein) + 2 H2O -> (alpha-D-mannosyl)6-beta-D-mannosyl-diacetylchitobiosyl-L-asparagine (protein) (B2) + glucose + mannose  (Golgi apparatus)

56. MAR07317, EC 3.2.1.113
   (alpha-D-mannosyl)6-beta-D-mannosyl-diacetylchitobiosyl-L-asparagine (protein) (B2) + H2O -> (alpha-D-mannosyl)5-beta-D-mannosyl-diacetylchitobiosyl-L-asparagine (protein) (B1) + mannose  (Golgi apparatus)
   Genes: MAN1A1 or MAN1C1 or MAN1B1 or MAN1A2

57. MAR07321, EC 3.2.1.113
   (alpha-D-mannosyl)5-beta-D-mannosyl-diacetylchitobiosyl-L-asparagine (protein) (B1) + H2O -> (alpha-D-mannosyl)4-beta-D-mannosyl-diacetylchitobiosyl-L-asparagine (protein) + mannose  (Golgi apparatus)
   Genes: MAN1A1 or MAN1C1 or MAN1B1 or MAN1A2

58. MAR07318, EC 3.2.1.113
   (alpha-D-mannosyl)6-beta-D-mannosyl-diacetylchitobiosyl-L-asparagine (protein) (B2) + H2O -> (alpha-D-mannosyl)5-beta-D-mannosyl-diacetylchitobiosyl-L-asparagine (protein) (B2) + mannose  (Golgi apparatus)
   Genes: MAN1A1 or MAN1C1 or MAN1B1 or MAN1A2

59. MAR07322, EC 3.2.1.113
   (alpha-D-mannosyl)5-beta-D-mannosyl-diacetylchitobiosyl-L-asparagine (protein) (B2) + H2O -> (alpha-D-mannosyl)4-beta-D-mannosyl-diacetylchitobiosyl-L-asparagine (protein) + mannose  (Golgi apparatus)
   Genes: MAN1A1 or MAN1C1 or MAN1B1 or MAN1A2

60. MAR07306
   glucosyl-(alpha-D-mannosyl)6-beta-D-mannosyl-diacetylchitobiosyl-L-asparagine (protein) + 2 H2O -> (alpha-D-mannosyl)5-beta-D-mannosyl-diacetylchitobiosyl-L-asparagine (protein) (B1) + glucose + mannose  (Golgi apparatus)

61. MAR07308, EC 3.2.1.113
   (alpha-D-mannosyl)8-beta-D-mannosyl-diacetylchitobiosyl-L-asparagine (protein) + H2O -> (alpha-D-mannosyl)7-beta-D-mannosyl-diacetylchitobiosyl-L-asparagine, isoform A (protein) + mannose  (Golgi apparatus)
   Genes: MAN1A1 or MAN1C1 or MAN1B1 or MAN1A2

62. MAR07309, EC 3.2.1.113
   (alpha-D-mannosyl)8-beta-D-mannosyl-diacetylchitobiosyl-L-asparagine (protein) + H2O -> (alpha-D-mannosyl)7-beta-D-mannosyl-diacetylchitobiosyl-L-asparagine, isoform C (protein) + mannose  (Golgi apparatus)
   Genes: MAN1A1 or MAN1C1 or MAN1B1 or MAN1A2

63. MAR07314, EC 3.2.1.113
   (alpha-D-mannosyl)7-beta-D-mannosyl-diacetylchitobiosyl-L-asparagine, isoform C (protein) + H2O -> (alpha-D-mannosyl)6-beta-D-mannosyl-diacetylchitobiosyl-L-asparagine (protein) (C) + mannose  (Golgi apparatus)
   Genes: MAN1A1 or MAN1C1 or MAN1B1 or MAN1A2

64. MAR07311, EC 3.2.1.113
   (alpha-D-mannosyl)7-beta-D-mannosyl-diacetylchitobiosyl-L-asparagine, isoform B (protein) + H2O -> (alpha-D-mannosyl)6-beta-D-mannosyl-diacetylchitobiosyl-L-asparagine (protein) (B1) + mannose  (Golgi apparatus)
   Genes: MAN1A1 or MAN1C1 or MAN1B1 or MAN1A2

65. MAR07316, EC 3.2.1.113
   (alpha-D-mannosyl)6-beta-D-mannosyl-diacetylchitobiosyl-L-asparagine (protein) (B1) + H2O -> (alpha-D-mannosyl)5-beta-D-mannosyl-diacetylchitobiosyl-L-asparagine (protein) (B1) + mannose  (Golgi apparatus)
   Genes: MAN1A1 or MAN1C1 or MAN1B1 or MAN1A2

66. MAR07312, EC 3.2.1.113
   (alpha-D-mannosyl)7-beta-D-mannosyl-diacetylchitobiosyl-L-asparagine, isoform B (protein) + H2O -> (alpha-D-mannosyl)6-beta-D-mannosyl-diacetylchitobiosyl-L-asparagine (protein) (B2) + mannose  (Golgi apparatus)
   Genes: MAN1A1 or MAN1C1 or MAN1B1 or MAN1A2

67. MAR07580, EC 3.2.1.51
   H2O + PA6 -> 6-deoxy-L-galactose + de-Fuc form of PA6  (extracellular)
   Genes: FUCA2 or FUCA1

68. MAR07582, EC 3.2.1.51
   H2O + PA6 -> 6-deoxy-L-galactose + de-Fuc form of PA6  (lysosome)
   Genes: FUCA2 or FUCA1

69. MAR07574, EC 3.5.1.26
   de-Fuc form of PA6 + H2O -> [protein]-L-asparagine + de-Fuc form of PA6 (wo peptide linkage)  (lysosome)
   Genes: AGA

70. MAR07575, EC 3.2.1.96
   de-Fuc form of PA6 (wo peptide linkage) + H2O -> de-Fuc, GlcNAc removed PA6 (wo peptide linkage) + N-acetylglucosamine  (lysosome)
   Genes: ENGASE

71. MAR07576, EC 3.4.16.5, 3.2.1.18, 3.2.1.23
   de-Fuc, GlcNAc removed PA6 (wo peptide linkage) + 2 H2O -> l2n2m2mn + 2 N-acetylneuraminate  (lysosome)
   Genes: CTSA or NEU2 or NEU3 or GLB1 or NEU4 or NEU1

72. MAR07577, EC 3.1.6.4, 3.2.1.18, 3.2.1.23, 3.4.16.5
   2 H2O + l2n2m2mn -> 2 galactose + n2m2mn  (lysosome)
   Genes: CTSA and GALNS and GLB1 and NEU1

73. MAR07578, EC 3.2.1.52
   2 H2O + n2m2mn -> (alpha-D-mannosyl)2-beta-D-mannosyl-N-acetylglucosamine + 2 N-acetylglucosamine  (lysosome)
   Genes: HEXB or HEXD or HEXA

74. MAR07428, EC 3.2.1.24
   (alpha-D-mannosyl)2-beta-D-mannosyl-N-acetylglucosamine + 2 H2O -> beta-1,4-mannose-N-acetylglucosamine + 2 mannose  (lysosome)
   Genes: MAN2B2 or MAN2B1 or MAN2C1

75. MAR07429, EC 3.2.1.25
   beta-1,4-mannose-N-acetylglucosamine + H2O -> mannose + N-acetylglucosamine  (lysosome)
   Genes: MANBA

76. MAR07585, EC 3.5.1.26
   H2O + n2m2nmasn -> [protein]-L-asparagine + n2m2nm  (lysosome)
   Genes: AGA

77. MAR07586
   H2O + n2m2nm -> n2m2nmn + N-acetylglucosamine  (lysosome)
   Genes: ENGASE

78. MAR07587, EC 3.2.1.52
   3 H2O + n2m2nmn -> (alpha-D-mannosyl)2-beta-D-mannosyl-N-acetylglucosamine + 3 N-acetylglucosamine  (lysosome)
   Genes: HEXB or HEXD or HEXA

79. MAR01532, EC 2.5.1.10
   PPi + trans,trans,cis-geranyl-geranyl-pp <-> dimethylallyl-PP + farnesyl-PP  (cytosol)
   Genes: GGPS1 or FDPS
   Evidence: PMID 9741684, 9054372

80. Farnesyltranstransferase (Trans, Trans, Cis-Geranylgeranyl Diphosphate-Generating), EC 6.3.2.17
   farnesyl-PP + isopentenyl-pPP -> PPi + trans,trans,cis-geranyl-geranyl-pp  (cytosol) Closed in the default model.

81. MAR07254, EC 2.5.1.87
   16 isopentenyl-pPP + trans,trans,cis-geranyl-geranyl-pp -> dehydrodolichol-diphosphate + 16 PPi  (cytosol)
   Genes: DHDDS

82. MAR07258
   dehydrodolichol-diphosphate + H2O -> dehydrodolichol-phosphate + H+ + Pi  (cytosol)

83. MAR07259
   dehydrodolichol-phosphate + H2O -> dehydrodolichol + Pi  (cytosol)

84. MAR07260
   dehydrodolichol + H+ + NADPH -> dolichol + NADP+  (cytosol)

Subsystem: N-glycan metabolism